Model Exported from COBRA Toolbox (emilpaulitz/PCM): Biosynthesis of various nucleotide sugars
Organism: Arabidopsis thaliana
3 reactions and 4 genes.

1. GTP:alpha-D-mannose-1-phosphate guanylyltransferase (R00885), EC 2.7.7.13
   Guanosine triphosphate + H+, proton + D-Mannose 1-phosphate -> Diphosphate, Pyrophosphate + GDP-mannose  (chloroplast)
   Rhea 15229, 15230; KEGG R00885; MetaNetX MNXR145509
   Note: Imported from aragem model, gpr from Uniprot

2. GDP-alpha-D-mannose 4,6-hydro-lyase (GDP-4-dehydro-alpha-D-rhamnose-forming); (R00888), EC 4.2.1.47
   GDP-mannose -> H2O, water + GDP-4-dehydro-6-deoxy-D-mannose  (chloroplast)
   Genes: Potri.005G116200 or Potri.007G013900 or GMD1 [At5g66280]
   Rhea 23820, 23821; KEGG R00888; MetaNetX MNXR189638
   Note: Evidence and GPR from Uniprot or BRENDA

3. GDP-L-fucose:NADP+ 4-oxidoreductase (3,5-epimerizing) (R05692), EC 1.1.1.271
   NADPH + H+, proton + GDP-4-dehydro-6-deoxy-D-mannose -> NADP+ + GDP-L-fucose  (chloroplast)
   Genes: A0A7G2DUG9
   Rhea 18885, 18886; KEGG R05692; MetaNetX MNXR198692
   Note: Imported from aragem model, gpr from Uniprot